One subsystem of Puniya2021 - Naive CD4+ T cell metabolic model (tkn-tub/bioelectrodynamics), a genome-scale metabolic model of Homo sapiens: 12 reactions and 23 genes.

reaction | equation | compartment | EC | gene rule | PMID
Glutathione Peroxidase, Extracellular | 2 Reduced Glutathione + Hydrogen Peroxide => Glutathione Disulfide (Oxidized Glutathione) + 2 Water | extracellular | 1.11.1.9 | GPX3 or GPX6 or GPX7 or GPX2 or GPX1 | 3619451
Gamma-Glutamyltranspeptidase | Reduced Glutathione + Water <=> L-Cysteinylglycine + L-Glutamate | extracellular | 3.4.11.4 | GGT5 or GGT1 or GGTLC1 or GGT2P or LOC102724197 or GGT7 or GGT6 or ((GGT5 or GGT1 or GGTLC1 or GGT2P or LOC102724197 or GGT7 or GGT6) and GGTLC2) | -
Gamma-Glutamylcyclotransferase | 5-L-Glutamyl-L-Alanine [extracellular] => 5-Oxoprolinate [cytoplasm] + L-Alanine [cytoplasm] | several | 2.3.2.4 | GGCT | 2570694
G-Glutamyltransferase, Extracellular | L-Alanine [cytoplasm] + Reduced Glutathione [cytoplasm] => L-Cysteinylglycine [extracellular] + 5-L-Glutamyl-L-Alanine [extracellular] | several | 2.3.2.2 | GGT3P or GGT1 | 15469854
Gamma-Glutamylcysteine Synthetase | Adenosine Triphosphate + L-Cysteine + L-Glutamate => Adenosine Diphosphate + Gamma-L-Glutamyl-L-Cysteine + Proton + Orthophosphate | cytoplasm | 6.3.2.2 | GCLC and GCLM | -
Glutathione Synthetase | Adenosine Triphosphate + Gamma-L-Glutamyl-L-Cysteine + Glycine => Adenosine Diphosphate + Reduced Glutathione + Proton + Orthophosphate | cytoplasm | 6.3.2.3 | GSS | -
Glutathione Peroxidase | 2 Reduced Glutathione + Hydrogen Peroxide => Glutathione Disulfide (Oxidized Glutathione) + 2 Water | cytoplasm | 1.11.1.9 | PRDX2 or PRDX1 or GPX2 or GPX1 or GPX4 | -
Glutathione:NAD+ Oxidoreductase | 2 Reduced Glutathione + Nicotinamide Adenine Dinucleotide <=> Glutathione Disulfide (Oxidized Glutathione) + Proton + Nicotinamide Adenine Dinucleotide - Reduced | cytoplasm | 1.8.1.7 | GSR | -
Glutathione Transport into Mitochondria | Adenosine Triphosphate [cytoplasm] + Reduced Glutathione [cytoplasm] + Water [cytoplasm] => Adenosine Diphosphate [cytoplasm] + Reduced Glutathione [mitochondrion] + Proton [cytoplasm] + Orthophosphate [cytoplasm] | several | - | - | -
Glutathione Peroxidase, Mitochondria | 2 Reduced Glutathione + Hydrogen Peroxide => Glutathione Disulfide (Oxidized Glutathione) + 2 Water | mitochondrion | 1.11.1.9 | PRDX3 or GPX4 or GPX1 | 12427732
Glutathione:NAD+ Oxidoreductase | 2 Reduced Glutathione + Nicotinamide Adenine Dinucleotide <=> Glutathione Disulfide (Oxidized Glutathione) + Proton + Nicotinamide Adenine Dinucleotide - Reduced | mitochondrion | 1.8.1.7 | GSR | -
(5-L-Glutamyl)-L-Amino-Acid 5-Glutamyltransferase (Cyclizing) | Gamma-L-Glutamyl-L-Cysteine => 5-Oxoprolinate + L-Cysteine | cytoplasm | 2.3.2.4 | GGCT | 6137189

Subsystem: Glutathione metabolism